A KEGG organism pathway
Organism: Francisella tularensis subsp. mediasiatica FSC147 (Prokaryotes > Bacteria > other Gammaproteobacteria > Francisella) (part 1 of 2)
The steps and any description are KEGG's general ones. This genome's genes are matched to them by orthology.

[Reaction sequence 1]
1. Phosphoenolpyruvate + D-Erythrose 4-phosphate <=> 2-Dehydro-3-deoxy-D-arabino-heptonate 7-phosphate. Phosphoenolpyruvate + D-Erythrose 4-phosphate + H2O <=> 2-Dehydro-3-deoxy-D-arabino-heptonate 7-phosphate + Orthophosphate (R01826, EC 2.5.1.54). Catalysed by 3-deoxy-7-phosphoheptulonate synthase: aroG (FTM_0986).
2. 2-Dehydro-3-deoxy-D-arabino-heptonate 7-phosphate <=> 3-Dehydroquinate. 2-Dehydro-3-deoxy-D-arabino-heptonate 7-phosphate <=> 3-Dehydroquinate + Orthophosphate (R03083, EC 4.2.3.4). Catalysed by 3-dehydroquinate synthase: aroB (FTM_0834).
3. 3-Dehydroquinate <=> 3-Dehydroshikimate. 3-Dehydroquinate <=> 3-Dehydroshikimate + H2O (R03084, EC 4.2.1.10). Catalysed by 3-dehydroquinate dehydratase II: aroD (FTM_1432).
4. 3-Dehydroshikimate <=> Shikimate. Shikimate + NADP+ <=> 3-Dehydroshikimate + NADPH + H+ (R02413, EC 1.1.1.25). Catalysed by shikimate dehydrogenase: FTM_1611.
5. Shikimate <=> Shikimate 3-phosphate. ATP + Shikimate <=> ADP + Shikimate 3-phosphate (R02412, EC 2.7.1.71). Catalysed by shikimate kinase: aroK (FTM_0833).
6. Shikimate 3-phosphate <=> 5-O-(1-Carboxyvinyl)-3-phosphoshikimate. Phosphoenolpyruvate + Shikimate 3-phosphate <=> Orthophosphate + 5-O-(1-Carboxyvinyl)-3-phosphoshikimate (R03460, EC 2.5.1.19). Catalysed by 3-phosphoshikimate 1-carboxyvinyltransferase: aroA (FTM_0663).
7. 5-O-(1-Carboxyvinyl)-3-phosphoshikimate <=> Chorismate. 5-O-(1-Carboxyvinyl)-3-phosphoshikimate <=> Chorismate + Orthophosphate (R01714, EC 4.2.3.5). Catalysed by chorismate synthase: aroC (FTM_0465).

[Reaction sequence 2]
1. Chorismate <=> Anthranilate. Chorismate + Ammonia <=> Anthranilate + Pyruvate + H2O (R00985, EC 4.1.3.27). Catalysed by anthranilate synthase component I: trpE (FTM_1752); anthranilate synthase component II: pabA (FTM_1004), trpG (FTM_1751). Alternatively: Chorismate + L-Glutamine <=> Anthranilate + Pyruvate + L-Glutamate (R00986, EC 4.1.3.27). Catalysed by anthranilate synthase component I: trpE; anthranilate synthase component II: pabA, trpG.
2. Anthranilate <=> N-(5-Phospho-D-ribosyl)anthranilate. N-(5-Phospho-D-ribosyl)anthranilate + Diphosphate <=> Anthranilate + 5-Phospho-alpha-D-ribose 1-diphosphate (R01073, EC 2.4.2.18). Catalysed by anthranilate phosphoribosyltransferase: trpD (FTM_1750).
3. N-(5-Phospho-D-ribosyl)anthranilate <=> 1-(2-Carboxyphenylamino)-1-deoxy-D-ribulose 5-phosphate (R03509, EC 5.3.1.24). Catalysed by indole-3-glycerol phosphate synthase / phosphoribosylanthranilate isomerase: trpC (FTM_1744).
4. 1-(2-Carboxyphenylamino)-1-deoxy-D-ribulose 5-phosphate <=> Indoleglycerol phosphate. 1-(2-Carboxyphenylamino)-1-deoxy-D-ribulose 5-phosphate <=> Indoleglycerol phosphate + CO2 + H2O (R03508, EC 4.1.1.48). Catalysed by indole-3-glycerol phosphate synthase / phosphoribosylanthranilate isomerase: trpC.
5. Indoleglycerol phosphate <=> L-Tryptophan. L-Serine + Indoleglycerol phosphate <=> L-Tryptophan + D-Glyceraldehyde 3-phosphate + H2O (R02722, EC 4.2.1.20). Catalysed by tryptophan synthase alpha chain: trpA (FTM_0058); tryptophan synthase beta chain: trpB (FTM_0057).

[Reaction sequence 3 (genes listed for only part of it)]
1. L-Glutamate <=> L-Glutamyl-tRNA(Glu). tRNA(Glu) + L-Glutamate + ATP <=> L-Glutamyl-tRNA(Glu) + Diphosphate + AMP (R05578, EC 6.1.1.17). Catalysed by glutamyl-tRNA synthetase: gltX (FTM_1545).
2. L-Glutamyl-tRNA(Glu) <=> (S)-4-Amino-5-oxopentanoate. L-Glutamyl-tRNA(Glu) + NADPH + H+ <=> (S)-4-Amino-5-oxopentanoate + tRNA(Glu) + NADP+ (R04109, EC 1.2.1.70). Catalysed by glutamyl-tRNA reductase: hemA (FTM_0231).
3. (S)-4-Amino-5-oxopentanoate <=> 5-Aminolevulinate. 5-Aminolevulinate <=> (S)-4-Amino-5-oxopentanoate (R02272, EC 5.4.3.8). Catalysed by glutamate-1-semialdehyde 2,1-aminomutase: hemL (FTM_0885).
4. 5-Aminolevulinate <=> Porphobilinogen. 2 5-Aminolevulinate <=> Porphobilinogen + 2 H2O (R00036, EC 4.2.1.24). Catalysed by porphobilinogen synthase: hemB (FTM_1441).
5. Porphobilinogen <=> Hydroxymethylbilane. 4 Porphobilinogen + H2O <=> Hydroxymethylbilane + 4 Ammonia (R00084, EC 2.5.1.61). Catalysed by hydroxymethylbilane synthase: hemC (FTM_1581).
6. Hydroxymethylbilane <=> Uroporphyrinogen III. Hydroxymethylbilane <=> Uroporphyrinogen III + H2O (R03165, EC 4.2.1.75). Catalysed by uroporphyrinogen-III synthase: FTM_0613.
7. Uroporphyrinogen III <=> Coproporphyrinogen III. Uroporphyrinogen III <=> Coproporphyrinogen III + 4 CO2 (R03197, EC 4.1.1.37). Catalysed by uroporphyrinogen decarboxylase: hemE (FTM_0110).
8. Coproporphyrinogen III <=> Protoporphyrinogen IX. Coproporphyrinogen III + Oxygen <=> Protoporphyrinogen IX + 2 CO2 + 2 H2O (R03220, EC 1.3.3.3). Catalysed by coproporphyrinogen III oxidase: hemF (FTM_0889).
9. Protoporphyrinogen IX => Protoporphyrin. Reaction R03222 or R09489 or R12605. No gene is listed for this step.
10. Protoporphyrin <=> Heme. Protoporphyrin + Fe2+ <=> Heme + 2 H+ (R00310, EC 4.98.1.1). Catalysed by protoporphyrin/coproporphyrin ferrochelatase: hemH (FTM_1306).

[Reaction sequence 4 (genes listed for only part of it)]
1. GTP <=> 2,5-Diamino-6-(5-phospho-D-ribosylamino)pyrimidin-4(3H)-one. GTP + 4 H2O <=> Formate + 2,5-Diamino-6-(5-phospho-D-ribosylamino)pyrimidin-4(3H)-one + 2 Orthophosphate (R00425, EC 3.5.4.25). Catalysed by 3,4-dihydroxy 2-butanone 4-phosphate synthase / GTP cyclohydrolase II: FTM_0047.
2. 2,5-Diamino-6-(5-phospho-D-ribosylamino)pyrimidin-4(3H)-one <=> 5-Amino-6-(5'-phosphoribosylamino)uracil. 2,5-Diamino-6-(5-phospho-D-ribosylamino)pyrimidin-4(3H)-one + H2O <=> 5-Amino-6-(5'-phosphoribosylamino)uracil + Ammonia (R03459, EC 3.5.4.26). Catalysed by diaminohydroxyphosphoribosylaminopyrimidine deaminase / 5-amino-6-(5-phosphoribosylamino)uracil reductase: ribD (FTM_0049).
3. 5-Amino-6-(5'-phosphoribosylamino)uracil <=> 5-Amino-6-(5'-phospho-D-ribitylamino)uracil. 5-Amino-6-(5'-phospho-D-ribitylamino)uracil + NADP+ <=> 5-Amino-6-(5'-phosphoribosylamino)uracil + NADPH + H+ (R03458, EC 1.1.1.193). Catalysed by diaminohydroxyphosphoribosylaminopyrimidine deaminase / 5-amino-6-(5-phosphoribosylamino)uracil reductase: ribD.
4. 5-Amino-6-(5'-phospho-D-ribitylamino)uracil <=> 5-Amino-6-(1-D-ribitylamino)uracil. Reaction R07280. No gene is listed for this step.
5. New starting compound: D-Ribulose 5-phosphate <=> L-3,4-Dihydroxybutan-2-one 4-phosphate. D-Ribulose 5-phosphate <=> L-3,4-Dihydroxybutan-2-one 4-phosphate + Formate (R07281, EC 4.1.99.12). Catalysed by 3,4-dihydroxy 2-butanone 4-phosphate synthase / GTP cyclohydrolase II: FTM_0047.
6. 5-Amino-6-(1-D-ribitylamino)uracil + L-3,4-Dihydroxybutan-2-one 4-phosphate <=> 6,7-Dimethyl-8-(D-ribityl)lumazine. 5-Amino-6-(1-D-ribitylamino)uracil + L-3,4-Dihydroxybutan-2-one 4-phosphate <=> 6,7-Dimethyl-8-(D-ribityl)lumazine + 2 H2O + Orthophosphate (R04457, EC 2.5.1.78). Catalysed by 6,7-dimethyl-8-ribityllumazine synthase: ribH (FTM_0046).
7. 6,7-Dimethyl-8-(D-ribityl)lumazine <=> Riboflavin. 2 6,7-Dimethyl-8-(D-ribityl)lumazine <=> Riboflavin + 5-Amino-6-(1-D-ribitylamino)uracil (R00066, EC 2.5.1.9). Catalysed by riboflavin synthase: ribC (FTM_0048).
8. Riboflavin <=> FMN. ATP + Riboflavin <=> ADP + FMN (R00549, EC 2.7.1.26). Catalysed by riboflavin kinase / FMN adenylyltransferase: ribF (FTM_0504).
9. FMN <=> FAD. ATP + FMN <=> Diphosphate + FAD (R00161, EC 2.7.7.2). Catalysed by riboflavin kinase / FMN adenylyltransferase: ribF.

[Reaction sequence 5 (genes listed for only part of it)]
1. Chorismate <=> 4-Hydroxybenzoate. 4-Hydroxybenzoate + Pyruvate <=> Chorismate (R01302, EC 4.1.3.40). Catalysed by chorismate lyase: ubiC (FTM_0449).
2. 4-Hydroxybenzoate + all-trans-Polyprenyl diphosphate <=> 4-Hydroxy-3-polyprenylbenzoate. all-trans-Polyprenyl diphosphate + 4-Hydroxybenzoate <=> 4-Hydroxy-3-polyprenylbenzoate + Diphosphate (R05000, EC 2.5.1.39). Catalysed by 4-hydroxybenzoate polyprenyltransferase: ubiA (FTM_0448).
3. 4-Hydroxy-3-polyprenylbenzoate <=> 2-Polyprenylphenol. Reaction R04985. No gene is listed for this step.
4. 2-Polyprenylphenol <=> 2-Polyprenyl-6-hydroxyphenol. 2-Polyprenylphenol + NADPH + H+ + Oxygen <=> 2-Polyprenyl-6-hydroxyphenol + NADP+ + H2O (R08768, EC 1.14.13.240). Catalysed by 2-polyprenylphenol 6-hydroxylase: FTM_0726.
5. 2-Polyprenyl-6-hydroxyphenol <=> 2-Polyprenyl-6-methoxyphenol. 2-Polyprenyl-6-hydroxyphenol + S-Adenosyl-L-methionine <=> 2-Polyprenyl-6-methoxyphenol + S-Adenosyl-L-homocysteine (R08769, EC 2.1.1.222). Catalysed by 2-polyprenyl-6-hydroxyphenyl methylase / 3-demethylubiquinone-9 3-methyltransferase: ubiG (FTM_0272).
6. 2-Polyprenyl-6-methoxyphenol <=> 2-Methoxy-6-all-trans-polyprenyl-1,4-benzoquinol. 2-Polyprenyl-6-methoxyphenol + Oxygen <=> 2-Methoxy-6-all-trans-polyprenyl-1,4-benzoquinol + H2O (R12658, EC 1.14.13.-). Catalysed by 2-octaprenyl-6-methoxyphenol hydroxylase: ubiH (FTM_0725).
7. 2-Methoxy-6-all-trans-polyprenyl-1,4-benzoquinol <=> 5-Methoxy-2-methyl-3-(all-trans-polyprenyl)benzene-1,4-diol. S-Adenosyl-L-methionine + 2-Methoxy-6-all-trans-polyprenyl-1,4-benzoquinol <=> S-Adenosyl-L-homocysteine + 5-Methoxy-2-methyl-3-(all-trans-polyprenyl)benzene-1,4-diol (R09737, EC 2.1.1.201). Catalysed by demethylmenaquinone methyltransferase / 2-methoxy-6-polyprenyl-1,4-benzoquinol methylase: ubiE (FTM_0519).
8. 5-Methoxy-2-methyl-3-(all-trans-polyprenyl)benzene-1,4-diol <=> 3-Demethylubiquinol. 5-Methoxy-2-methyl-3-(all-trans-polyprenyl)benzene-1,4-diol + Reduced acceptor + Oxygen <=> 3-Demethylubiquinol + Acceptor + H2O (R12067, EC 1.14.99.60). Catalysed by 3-demethoxyubiquinol 3-hydroxylase: FTM_1147.
9. 3-Demethylubiquinol <=> Ubiquinol. S-Adenosyl-L-methionine + 3-Demethylubiquinol <=> S-Adenosyl-L-homocysteine + Ubiquinol (R12657, EC 2.1.1.64). Catalysed by 2-polyprenyl-6-hydroxyphenyl methylase / 3-demethylubiquinone-9 3-methyltransferase: ubiG.

[Reaction sequence 6 (genes listed for only part of it)]
1. D-Glyceraldehyde 3-phosphate + Pyruvate <=> 1-Deoxy-D-xylulose 5-phosphate. Pyruvate + D-Glyceraldehyde 3-phosphate <=> 1-Deoxy-D-xylulose 5-phosphate + CO2 (R05636, EC 2.2.1.7). Catalysed by 1-deoxy-D-xylulose-5-phosphate synthase: dxs (FTM_0932).
2. 1-Deoxy-D-xylulose 5-phosphate <=> 2-C-Methyl-D-erythritol 4-phosphate. 2-C-Methyl-D-erythritol 4-phosphate + NADP+ <=> 1-Deoxy-D-xylulose 5-phosphate + NADPH + H+ (R05688, EC 1.1.1.267). Catalysed by 1-deoxy-D-xylulose-5-phosphate reductoisomerase: dxr (FTM_0324).
3. 2-C-Methyl-D-erythritol 4-phosphate <=> 4-(Cytidine 5'-diphospho)-2-C-methyl-D-erythritol. 2-C-Methyl-D-erythritol 4-phosphate + CTP <=> 4-(Cytidine 5'-diphospho)-2-C-methyl-D-erythritol + Diphosphate (R05633, EC 2.7.7.60). Catalysed by 2-C-methyl-D-erythritol 4-phosphate cytidylyltransferase: ispD (FTM_1371).
4. 4-(Cytidine 5'-diphospho)-2-C-methyl-D-erythritol <=> 2-Phospho-4-(cytidine 5'-diphospho)-2-C-methyl-D-erythritol. 4-(Cytidine 5'-diphospho)-2-C-methyl-D-erythritol + ATP <=> 2-Phospho-4-(cytidine 5'-diphospho)-2-C-methyl-D-erythritol + ADP (R05634, EC 2.7.1.148). Catalysed by 4-diphosphocytidyl-2-C-methyl-D-erythritol kinase: ispE (FTM_1592).
5. 2-Phospho-4-(cytidine 5'-diphospho)-2-C-methyl-D-erythritol <=> 2-C-Methyl-D-erythritol 2,4-cyclodiphosphate. 2-Phospho-4-(cytidine 5'-diphospho)-2-C-methyl-D-erythritol <=> 2-C-Methyl-D-erythritol 2,4-cyclodiphosphate + CMP (R05637, EC 4.6.1.12). Catalysed by 2-C-methyl-D-erythritol 2,4-cyclodiphosphate synthase: ispF (FTM_1296).
6. 2-C-Methyl-D-erythritol 2,4-cyclodiphosphate <=> 1-Hydroxy-2-methyl-2-butenyl 4-diphosphate. 2-C-Methyl-D-erythritol 2,4-cyclodiphosphate + 2 Reduced ferredoxin <=> 1-Hydroxy-2-methyl-2-butenyl 4-diphosphate + H2O + 2 Oxidized ferredoxin (R08689, EC 1.17.7.1). Catalysed by (E)-4-hydroxy-3-methylbut-2-enyl-diphosphate synthase: ispG (FTM_0682). Alternatively: 1-Hydroxy-2-methyl-2-butenyl 4-diphosphate + H2O + Oxidized flavodoxin <=> 2-C-Methyl-D-erythritol 2,4-cyclodiphosphate + Reduced flavodoxin (R10859, EC 1.17.7.3). Catalysed by (E)-4-hydroxy-3-methylbut-2-enyl-diphosphate synthase: ispG.
7. 1-Hydroxy-2-methyl-2-butenyl 4-diphosphate <=> Isopentenyl diphosphate. 1-Hydroxy-2-methyl-2-butenyl 4-diphosphate + 2 Reduced ferredoxin + 2 H+ <=> Isopentenyl diphosphate + 2 Oxidized ferredoxin + H2O (R05884, EC 1.17.7.4). Catalysed by 4-hydroxy-3-methylbut-2-en-1-yl diphosphate reductase: lytB (FTM_0425).
8. Isopentenyl diphosphate <=> Dimethylallyl diphosphate. Reaction R01123. No gene is listed for this step.

[Reaction sequence 7 (genes listed for only part of it)]
1. Acetyl-CoA + Oxaloacetate <=> Citrate. Citrate + CoA <=> Acetyl-CoA + H2O + Oxaloacetate (R00351, EC 2.3.3.1). Catalysed by citrate synthase: gltA (FTM_0135).
2. Citrate <=> cis-Aconitate. Citrate <=> cis-Aconitate + H2O (R01325, EC 4.2.1.3). Catalysed by aconitate hydratase: acnA (FTM_0152).
3. cis-Aconitate <=> Isocitrate. Isocitrate <=> cis-Aconitate + H2O (R01900, EC 4.2.1.3). Catalysed by aconitate hydratase: acnA.
4. Isocitrate <=> Glyoxylate. Reaction R00479. No gene is listed for this step.
5. Acetyl-CoA + Glyoxylate => (S)-Malate. Reaction R00472 or R00473 then R10612. No gene is listed for this step.
6. (S)-Malate <=> Oxaloacetate. (S)-Malate + NAD+ <=> Oxaloacetate + NADH + H+ (R00342, EC 1.1.1.37). Catalysed by malate dehydrogenase: mdh (FTM_1149).

[Reaction sequence 8 (genes listed for only part of it)]
1. L-Valine <=> 3-Methyl-2-oxobutanoic acid. Reaction R01214. No gene is listed for this step.
2. 3-Methyl-2-oxobutanoic acid <=> 2-Dehydropantoate. 5,10-Methylenetetrahydrofolate + 3-Methyl-2-oxobutanoic acid + H2O <=> Tetrahydrofolate + 2-Dehydropantoate (R01226, EC 2.1.2.11). Catalysed by 3-methyl-2-oxobutanoate hydroxymethyltransferase: panB (FTM_0635).
3. 2-Dehydropantoate <=> (R)-Pantoate. (R)-Pantoate + NADP+ <=> 2-Dehydropantoate + NADPH + H+ (R02472, EC 1.1.1.169). Catalysed by 2-dehydropantoate 2-reductase: FTM_0636.
4. New starting compound: L-Aspartate <=> beta-Alanine. L-Aspartate <=> beta-Alanine + CO2 (R00489, EC 4.1.1.11). Catalysed by aspartate 1-decarboxylase: panD (FTM_0633).
5. (R)-Pantoate + beta-Alanine <=> Pantothenate. ATP + (R)-Pantoate + beta-Alanine <=> AMP + Diphosphate + Pantothenate (R02473, EC 6.3.2.1). Catalysed by pantoate--beta-alanine ligase: panC (FTM_0634).

[Reaction sequence 9 (genes listed for only part of it)]
1. L-Aspartate <=> 4-Phospho-L-aspartate. ATP + L-Aspartate <=> ADP + 4-Phospho-L-aspartate (R00480, EC 2.7.2.4). Catalysed by bifunctional aspartokinase / homoserine dehydrogenase 1: thrA (FTM_0581).
2. 4-Phospho-L-aspartate <=> L-Aspartate 4-semialdehyde. Reaction R02291. No gene is listed for this step.
3. L-Aspartate 4-semialdehyde <=> L-Homoserine. L-Homoserine + NAD+ <=> L-Aspartate 4-semialdehyde + NADH + H+ (R01773, EC 1.1.1.3). Catalysed by bifunctional aspartokinase / homoserine dehydrogenase 1: thrA. Alternatively: L-Homoserine + NADP+ <=> L-Aspartate 4-semialdehyde + NADPH + H+ (R01775, EC 1.1.1.3). Catalysed by bifunctional aspartokinase / homoserine dehydrogenase 1: thrA.
4. L-Homoserine <=> O-Phospho-L-homoserine. ATP + L-Homoserine <=> ADP + O-Phospho-L-homoserine (R01771, EC 2.7.1.39). Catalysed by homoserine kinase: thrB (FTM_0582).
5. O-Phospho-L-homoserine <=> L-Threonine. Reaction R01466. No gene is listed for this step.

[Reaction sequence 10]
1. Chorismate <=> Prephenate (R01715, EC 5.4.99.5). Catalysed by chorismate mutase: aroH (FTM_0426).
2. Prephenate <=> Phenylpyruvate. Prephenate <=> Phenylpyruvate + H2O + CO2 (R01373, EC 4.2.1.51, 4.2.1.91). Catalysed by cyclohexadienyl dehydratase: FTM_1575; prephenate dehydratase: pheA (FTM_1269).
3. Phenylpyruvate <=> L-Phenylalanine. L-Phenylalanine + 2-Oxoglutarate <=> Phenylpyruvate + L-Glutamate (R00694, EC 2.6.1.1). Catalysed by aspartate aminotransferase: FTM_0473, FTM_0823.

[Reaction sequence 11 (genes listed for only part of it)]
1. D-Glucose 1-phosphate <=> ADP-glucose. ATP + D-Glucose 1-phosphate <=> Diphosphate + ADP-glucose (R00948, EC 2.7.7.27). Catalysed by glucose-1-phosphate adenylyltransferase: glgC (FTM_0571).
2. ADP-glucose <=> Amylose. ADP-glucose + Amylose <=> ADP + Amylose (R02421, EC 2.4.1.21). Catalysed by starch synthase: glgA (FTM_0572).
3. Amylose <=> Starch (R02110, EC 2.4.1.18). Catalysed by 1,4-alpha-glucan branching enzyme: glgB (FTM_0569).
4. Starch <=> Maltodextrin. Reaction R11261. No gene is listed for this step.
5. Maltodextrin <=> 1-alpha-D-[(1->4)-alpha-D-Glucosyl](n-1)-alpha-D-glucopyranoside. Reaction R01824. No gene is listed for this step.
6. 1-alpha-D-[(1->4)-alpha-D-Glucosyl](n-1)-alpha-D-glucopyranoside <=> alpha,alpha-Trehalose. Reaction R11256. No gene is listed for this step.

[Reaction sequence 12 (genes listed for only part of it)]
1. Dimethylallyl diphosphate + Isopentenyl diphosphate <=> Geranyl diphosphate. Dimethylallyl diphosphate + Isopentenyl diphosphate <=> Diphosphate + Geranyl diphosphate (R01658, EC 2.5.1.1). Catalysed by farnesyl diphosphate synthase: ispA (FTM_0337).
2. Geranyl diphosphate + Isopentenyl diphosphate <=> trans,trans-Farnesyl diphosphate. Geranyl diphosphate + Isopentenyl diphosphate <=> Diphosphate + trans,trans-Farnesyl diphosphate (R02003, EC 2.5.1.10). Catalysed by farnesyl diphosphate synthase: ispA.
3. trans,trans-Farnesyl diphosphate + Isopentenyl diphosphate <=> Geranylgeranyl diphosphate. Reaction R02061. No gene is listed for this step.

[Reaction sequence 13 (genes listed for only part of it)]
1. D-Glucose 1-phosphate <=> dTDP-glucose. dTTP + D-Glucose 1-phosphate <=> Diphosphate + dTDP-glucose (R02328, EC 2.7.7.24). Catalysed by glucose-1-phosphate thymidylyltransferase: wbtL (FTM_1485).
2. dTDP-glucose <=> dTDP-4-oxo-6-deoxy-D-glucose. dTDP-glucose <=> dTDP-4-oxo-6-deoxy-D-glucose + H2O (R06513, EC 4.2.1.46). Catalysed by dTDP-glucose 4,6-dehydratase: wbtM (FTM_1484).
3. dTDP-4-oxo-6-deoxy-D-glucose <=> dTDP-4-dehydro-beta-L-rhamnose. Reaction R06514. No gene is listed for this step.
4. dTDP-4-dehydro-beta-L-rhamnose <=> dTDP-L-rhamnose. Reaction R02777. No gene is listed for this step.

[Further reactions]
- 3-Oxo-OPC8-CoA <=> OPC6-CoA. OPC6-CoA + Acetyl-CoA <=> CoA + 3-Oxo-OPC8-CoA (R07891, EC 2.3.1.16). Catalysed by acetyl-CoA acyltransferase: fadA (FTM_0367).
- 3-Oxo-OPC6-CoA <=> OPC4-CoA. OPC4-CoA + Acetyl-CoA <=> CoA + 3-Oxo-OPC6-CoA (R07895, EC 2.3.1.16). Catalysed by acetyl-CoA acyltransferase: fadA.
- 3-Oxo-OPC4-CoA <=> (+)-7-Isojasmonic acid CoA. (+)-7-Isojasmonic acid CoA + Acetyl-CoA <=> CoA + 3-Oxo-OPC4-CoA (R07899, EC 2.3.1.16). Catalysed by acetyl-CoA acyltransferase: fadA.
- Acetyl-CoA <=> Acetoacetyl-CoA. 2 Acetyl-CoA <=> CoA + Acetoacetyl-CoA (R00238, EC 2.3.1.16). Catalysed by acetyl-CoA acyltransferase: fadA.
- Pyruvate <=> (S)-2-Acetolactate. (S)-2-Acetolactate + CO2 <=> 2 Pyruvate (R00226, EC 2.2.1.6). Catalysed by acetolactate synthase I/III small subunit: ilvN (FTM_1216).
- (R)-2,3-Dihydroxy-3-methylbutanoate <=> 3-Methyl-2-oxobutanoic acid. (R)-2,3-Dihydroxy-3-methylbutanoate <=> 3-Methyl-2-oxobutanoic acid + H2O (R04441, EC 4.2.1.9). Catalysed by dihydroxy-acid dehydratase: ilvD (FTM_1218).
- 2-Oxobutanoate <=> (S)-2-Aceto-2-hydroxybutanoate. Pyruvate + 2-Oxobutanoate <=> (S)-2-Aceto-2-hydroxybutanoate + CO2 (R08648, EC 2.2.1.6). Catalysed by acetolactate synthase I/III small subunit: ilvN.
- (R)-2,3-Dihydroxy-3-methylpentanoate <=> (S)-3-Methyl-2-oxopentanoic acid. (R)-2,3-Dihydroxy-3-methylpentanoate <=> (S)-3-Methyl-2-oxopentanoic acid + H2O (R05070, EC 4.2.1.9). Catalysed by dihydroxy-acid dehydratase: ilvD.
- 2-Phosphoglycolate <=> Glycolate. 2-Phosphoglycolate + H2O <=> Glycolate + Orthophosphate (R01334, EC 3.1.3.18). Catalysed by phosphoglycolate phosphatase: gph (FTM_1412).
- Glycine <=> L-Serine. 5,10-Methylenetetrahydrofolate + Glycine + H2O <=> Tetrahydrofolate + L-Serine (R00945, EC 2.1.2.1). Catalysed by glycine hydroxymethyltransferase: glyA (FTM_0860).
- Glycine <=> Ammonia. Glycine + Tetrahydrofolate + NAD+ <=> 5,10-Methylenetetrahydrofolate + Ammonia + CO2 + NADH + H+ (R01221, EC 1.4.1.27). Catalysed by glycine cleavage system P protein (glycine dehydrogenase) subunit 1: gcvP1 (FTM_0565); glycine cleavage system P protein (glycine dehydrogenase) subunit 2: gcvP2 (FTM_0566); dihydrolipoyl dehydrogenase: lpdA (FTM_0415); glycine cleavage system T protein (aminomethyltransferase): gcvT (FTM_0563); glycine cleavage system H protein: gcvH (FTM_0564), gcvH1 (FTM_1021).
- Demethylmenaquinol <=> Menaquinol. Demethylmenaquinol + S-Adenosyl-L-methionine <=> Menaquinol + S-Adenosyl-L-homocysteine (R09736, EC 2.1.1.163). Catalysed by demethylmenaquinone methyltransferase / 2-methoxy-6-polyprenyl-1,4-benzoquinol methylase: ubiE.
- D-Mannose 6-phosphate <=> D-Mannose 1-phosphate (R01818, EC 5.4.2.8). Catalysed by phosphomannomutase: manB (FTM_1482).
- D-Mannose 1-phosphate <=> GDP-mannose. GTP + D-Mannose 1-phosphate <=> Diphosphate + GDP-mannose (R00885, EC 2.7.7.13). Catalysed by mannose-1-phosphate guanylyltransferase: manC (FTM_1483).
- Anthraniloyl-CoA <=> 2-Methylquinolin-4-ol. Anthraniloyl-CoA + 2 Malonyl-CoA <=> 2-Methylquinolin-4-ol + 3 CO2 + 3 CoA (R12049, EC 2.3.1.-). Catalysed by acyl carrier protein: acpP (FTM_0647).
- Indoleglycerol phosphate <=> Indole. Indoleglycerol phosphate <=> Indole + D-Glyceraldehyde 3-phosphate (R02340, EC 4.2.1.20). Catalysed by tryptophan synthase alpha chain: trpA; tryptophan synthase beta chain: trpB.
- L-Methionine <=> S-Adenosyl-L-methionine. Orthophosphate + Diphosphate + S-Adenosyl-L-methionine <=> ATP + L-Methionine + H2O (R00177, EC 2.5.1.6). Catalysed by S-adenosylmethionine synthetase: metK (FTM_0214).
- meso-2,6-Diaminoheptanedioate <=> L-Lysine. meso-2,6-Diaminoheptanedioate <=> L-Lysine + CO2 (R00451, EC 4.1.1.20). Catalysed by diaminopimelate decarboxylase: FTM_0090.
- Ammonia <=> L-Glutamine. ATP + L-Glutamate + Ammonia <=> ADP + Orthophosphate + L-Glutamine (R00253, EC 6.3.1.2). Catalysed by glutamine synthetase: glnA (FTM_1645).
- L-Glutamine <=> Carbamoyl phosphate. 2 ATP + L-Glutamine + HCO3- + H2O <=> 2 ADP + Orthophosphate + L-Glutamate + Carbamoyl phosphate (R00575, EC 6.3.5.5). Catalysed by carbamoyl-phosphate synthase large subunit: carB (FTM_0008); carbamoyl-phosphate synthase small subunit: carA (FTM_0009).
- L-Arogenate <=> L-Phenylalanine. L-Arogenate <=> L-Phenylalanine + H2O + CO2 (R00691, EC 4.2.1.51, 4.2.1.91). Catalysed by cyclohexadienyl dehydratase: FTM_1575; prephenate dehydratase: pheA.
- L-Glutamate + L-Cysteine => gamma-L-Glutamyl-L-cysteine. ATP + L-Glutamate + L-Cysteine <=> ADP + Orthophosphate + gamma-L-Glutamyl-L-cysteine (R00894, EC 6.3.2.2). Catalysed by glutamate---cysteine ligase: gshA (FTM_0289).
- trans,trans-Farnesyl diphosphate <=> di-trans,poly-cis-Undecaprenyl diphosphate. trans,trans-Farnesyl diphosphate + 8 Isopentenyl diphosphate <=> di-trans,poly-cis-Undecaprenyl diphosphate + 8 Diphosphate (R06447, EC 2.5.1.31). Catalysed by undecaprenyl diphosphate synthase: uppS (FTM_1535).
- trans,trans-Farnesyl diphosphate <=> all-trans-Octaprenyl diphosphate. trans,trans-Farnesyl diphosphate + 5 Isopentenyl diphosphate <=> all-trans-Octaprenyl diphosphate + 5 Diphosphate (R09248, EC 2.5.1.90). Catalysed by octaprenyl-diphosphate synthase: ispB (FTM_0906).
- Acyl-carrier protein + Malonyl-CoA <=> Malonyl-[acyl-carrier protein]. Malonyl-CoA + Acyl-carrier protein <=> CoA + Malonyl-[acyl-carrier protein] (R01626, EC 2.3.1.39). Catalysed by [acyl-carrier-protein] S-malonyltransferase: fabD (FTM_0649).

Name of this pathway: Biosynthesis of secondary metabolites - Francisella tularensis subsp. mediasiatica FSC147
KEGG pathway ftm01110
Class: Pathway map
